Automatically generated from KEGG database (SysBioChalmers/RAVEN): Benzoate degradation
Organism: an organism or community that the file does not name
103 reactions.

- Parapyruvate <=> 2 Pyruvate. 4-hydroxy-4-methyl-2-oxoglutarate pyruvate-lyase (pyruvate-forming) (EC 4.1.3.17), no gene assigned.
- 4-Carboxy-4-hydroxy-2-oxoadipate <=> Pyruvate + Oxaloacetate. 4-carboxy-4-hydroxy-2-oxoadipate oxaloacetate-lyase (pyruvate-forming) (EC 4.1.3.17), no gene assigned.
- Pyruvate + Acetaldehyde <=> 4-Hydroxy-2-oxovalerate. 4-hydroxy-2-oxopentanoate pyruvate-lyase (acetaldehyde-forming) (EC 4.1.3.39), no gene assigned.
- H2O + Oxopent-4-enoate <=> 4-Hydroxy-2-oxovalerate. 4-hydroxy-2-oxopentanoate hydro-lyase (2-oxopent-4-enoate-forming) (EC 4.2.1.80), no gene assigned.
- H2O + 4-Oxalocrotonate <=> CO2 + 4-Hydroxy-2-oxovalerate. rxn02948 (EC 4.1.1.-), no gene assigned.
- NAD + CoA + Acetaldehyde <=> NADH + Acetyl-CoA + H+. acetaldehyde:NAD+ oxidoreductase (CoA-acetylating) (EC 1.2.1.10), no gene assigned.
- 2 Acetyl-CoA <=> CoA + Acetoacetyl-CoA. acetyl-CoA:acetyl-CoA C-acetyltransferase (EC 2.3.1.9, 2.3.1.16), no gene assigned.
- NADP + (S)-3-Hydroxybutyryl-CoA <=> NADPH + H+ + Acetoacetyl-CoA. (S)-3-hydroxybutanoyl-CoA:NADP+ oxidoreductase (EC 1.1.1.157), no gene assigned.
- Acetyl-CoA + Succinyl-CoA <=> CoA + 3-Oxoadipyl-CoA. succinyl-CoA:acetyl-CoA C-acyltransferase; (EC 2.3.1.16, 2.3.1.174), no gene assigned.
- Succinyl-CoA + 3-Oxoadipate <=> Succinate + 3-Oxoadipyl-CoA. succinyl-CoA:3-oxoadipate CoA-transferase (EC 2.8.3.6), no gene assigned.
- Succinyl-CoA + Hexahydrobenzoic acid <=> Succinate + Cyclohexane-1-carboxyl-CoA. succinyl-CoA---cyclohexane-1-carboxylate CoA-transferase (EC 2.3.1.315), no gene assigned.
- A + Cyclohexane-1-carboxyl-CoA <=> AH2 + Cyclohex-1-ene-1-carboxyl-CoA. rxn06944 (EC 1.3.-.-), no gene assigned.
- O2 + AH2 + 4-Anisic acid <=> H2O + A + Formaldehyde + 4-Hydroxybenzoate. 4-methoxybenzoate,hydrogen-donor:oxygen oxidoreductase (O-demethylating) (EC 1.14.99.15), no gene assigned.
- O2 + AH2 + 3-Hydroxybenzoate <=> H2O + A + 2,3-Dihydroxybenzoate. 3-hydroxybenzoate,hydrogen-donor:oxygen oxidoreduxtase (2-hydroxylating) (EC 1.14.99.23), no gene assigned.
- A + Glutaryl-CoA <=> AH2 + Glutaconyl-1-CoA. glutaryl-CoA:(acceptor) 2,3-oxidoreductase (non-decarboxylating) (EC 1.3.99.32), no gene assigned.
- AH2 + Benzoyl-CoA <=> A + Cyclohexa-1,5-dienecarbonyl-CoA. R10961 (EC 1.3.-.-), no gene assigned.
- 2 H2O + 2 ATP + Reducedferredoxin + Benzoyl-CoA <=> 2 ADP + 2 Phosphate + Oxidizedferredoxin + Cyclohexa-1,5-dienecarbonyl-CoA. cyclohexa-1,5-diene-1-carbonyl-CoA:ferredoxin oxidoreductase (aromatizing, ATP-forming) (EC 1.3.7.8), no gene assigned.
- Reducedferredoxin + 4-Hydroxybenzoyl-CoA <=> H2O + Oxidizedferredoxin + Benzoyl-CoA. benzoyl-CoA:acceptor oxidoreductase (EC 1.1.7.1), no gene assigned.
- O2 + 2 H+ + 2 Reducedferredoxin + Hexahydrobenzoic acid <=> H2O + 2 Oxidizedferredoxin + trans-4-Hydroxycyclohexanecarboxylate. cyclohexane-1-carboxylate,ferredoxin:oxygen oxidoreductase (4-trans-hydroxylating) (EC 1.14.15.40), no gene assigned.
- NAD + trans-4-Hydroxycyclohexanecarboxylate <=> NADH + H+ + 4-Oxocyclohexanecarboxylate. trans-4-hydroxycyclohexanecarboxylate:NAD+ 4-oxidoreductase (EC 1.1.1.226), no gene assigned.
- NAD + C22885 <=> NADH + H+ + 4-Oxocyclohexanecarboxylate. cis-4-hydroxycyclohexane-1-carboxylate:NAD+ 4-oxidoreductase (EC 1.1.1.438), no gene assigned.
- O2 + 4-Oxocyclohexanecarboxylate <=> H2O2 + C22887. 4-oxocyclohexane-1-carboxylate:oxygen oxidoreductase (4-oxocyclohex-2-ene-1-carboxylate-forming) (EC 1.17.3.5), no gene assigned.
- C22887 <=> C22920. R13325, no gene assigned. Incomplete reaction
- C22920 <=> 4-Hydroxybenzoate. R13326, no gene assigned. Spontaneous reaction
- O2 + Benzoate + Reduced flavoprotein <=> H2O + 4-Hydroxybenzoate + Oxidized flavoprotein. benzoate,[reduced NADPH---hemoprotein reductase]:oxygen oxidoreductase (4-hydroxylating) (EC 1.14.14.92), no gene assigned.
- NADH + O2 + H+ + 4-Hydroxybenzoate <=> H2O + NAD + Protocatechuate. 4-hydroxybenzoate,NADH:oxygen oxidoreductase (3-hydroxylating) (EC 1.14.13.33), no gene assigned.
- Protocatechuate <=> CO2 + Catechol. 3,4-dihydroxybenzoate carboxy-lyase (catechol-forming); (EC 4.1.1.63), no gene assigned.
- NAD + cis-Benzeneglycol <=> NADH + H+ + Catechol. cis-1,2-dihydrobenzene-1,2-diol:NAD+ oxidoreductase (EC 1.3.1.19), no gene assigned.
- NAD + cis-1,2-dihydroxybenzoate <=> NADH + CO2 + H+ + Catechol. (1R,6S)-1,6-dihydroxycyclohexa-2,4-diene-1-carboxylate:NAD+ oxidoreductase (decarboxylating) (EC 1.3.1.25), no gene assigned.
- O2 + Catechol <=> 2-Hydroxymuconic semialdehyde. catechol:oxygen 2,3-oxidoreductase (decyclizing) (EC 1.13.11.2), no gene assigned.
- Formate + Oxopent-4-enoate <=> H2O + 2-Hydroxymuconic semialdehyde. 2-hydroxymuconate-semialdehyde formylhydrolase (EC 3.7.1.9), no gene assigned.
- H2O + NAD + 2-Hydroxymuconic semialdehyde <=> NADH + H+ + 2-Hydroxymuconate. 2-hydroxymuconate semialdehyde:NAD+ 6-oxidoreductase (EC 1.2.1.85), no gene assigned.
- 2-Hydroxymuconate <=> 4-Oxalocrotonate. 4-oxalocrotonate tautomerase (EC 5.3.2.6), no gene assigned.
- 4-Oxalocrotonate <=> CO2 + Oxopent-4-enoate. 4-oxalocrotonate carboxy-lyase (EC 4.1.1.77), no gene assigned.
- H2O + O2 + 3-Sulfocatechol <=> Sulfite + 2-Hydroxymuconate. 2,3-dihydroxybenzenesulfonate 2,3-dioxygenase (EC 1.13.11.2), no gene assigned.
- CO2 + 2-Hydroxymuconic semialdehyde <=> 3-Carboxy-2-hydroxymuconate semialdehyde. rxn01994 (EC 4.1.1.-), no gene assigned.
- O2 + 2,3-Dihydroxybenzoate <=> 3-Carboxy-2-hydroxymuconate semialdehyde. 2,3-dihydroxybenzoate:oxygen 3,4-oxidoreductase (decyclizing) (EC 1.13.11.14), no gene assigned.
- O2 + Catechol <=> cis,cis-Muconate. catechol:oxygen 1,2-oxidoreductase(decyclizing) (EC 1.13.11.1), no gene assigned.
- cis,cis-Muconate <=> (+)-Muconolactone. 2,5-dihydro-5-oxofuran-2-acetate lyase (decyclizing) (EC 5.5.1.1), no gene assigned.
- (+)-Muconolactone <=> 3-oxoadipate-enol-lactone. (S)-5-oxo-2,5-dihydrofuran-2-acetate delta3-delat2-isomerase (EC 5.3.3.4), no gene assigned.
- H2O + 3-oxoadipate-enol-lactone <=> 3-Oxoadipate. 4-carboxymethylbut-3-en-4-olide enol-lactonohydrolase (EC 3.1.1.24), no gene assigned.
- NAD + 3-Oxoadipate <=> NADH + H+ + Maleylacetate. 3-oxoadipate:NAD+ oxidoreductase (EC 1.3.1.32), no gene assigned.
- NADP + 3-Oxoadipate <=> NADPH + H+ + Maleylacetate. 3-oxoadipate:NADP+ oxidoreductase (EC 1.3.1.32), no gene assigned.
- Maleylacetate <=> 3-Hydroxy-cis,cis-muconate. rxn02746, no gene assigned.
- O2 + Hydroxyquinol <=> 3-Hydroxy-cis,cis-muconate. benzene-1,2,4-triol:oxygen 1,2-oxidoreductase (decyclizing) (EC 1.13.11.37), no gene assigned.
- Acetyl-CoA + 3-Oxoadipate <=> Succinyl-CoA + Acetoacetate. 3-oxoadipate:acetyl-CoA acetyltransferase (EC 2.3.1.318), no gene assigned.
- 4-Carboxymuconolactone <=> CO2 + 3-oxoadipate-enol-lactone. 4-carboxymuconolactone carboxy-lyase (EC 4.1.1.44), no gene assigned.
- 2,3-Dihydroxybenzoate <=> CO2 + Catechol. 2,3-dihydroxybenzoate carboxy-lyase (EC 4.1.1.46), no gene assigned.
- NADH + O2 + H+ + Phenol <=> H2O + NAD + Catechol. phenol,NADH:oxygen oxidoreductase (2-hydroxylating) (EC 1.14.13.244), no gene assigned.
- NADPH + O2 + H+ + 4-Hydroxybenzoate <=> H2O + NADP + Protocatechuate. 4-hydroxybenzoate,NADPH:oxygen oxidoreductase (3-hydroxylating) (EC 1.14.13.2, 1.14.13.33), no gene assigned.
- NADPH + O2 + H+ + 3-Hydroxybenzoate <=> H2O + NADP + Protocatechuate. 3-hydroxybenzoate,NADPH:oxygen oxidoreductase (4-hydroxylating) (EC 1.14.13.23), no gene assigned.
- NADH + O2 + H+ + Protocatechuate <=> H2O + NAD + CO2 + Hydroxyquinol. protocatechuate,NADH:oxygen oxidoreductase (1-hydroxylating, decarboxylating) (EC 1.14.13.64), no gene assigned.
- NADPH + O2 + H+ + Protocatechuate <=> H2O + NADP + CO2 + Hydroxyquinol. protocatechuate,NADPH:oxygen oxidoreductase (1-hydroxylating, decarboxylating) (EC 1.14.13.64), no gene assigned.
- NADPH + O2 + H+ + Resorcin <=> H2O + NADP + Hydroxyquinol. resorcinol,NADPH:oxogen oxidoreductase (2-hydroxylating) (EC 1.14.13.219), no gene assigned.
- NADH + O2 + H+ + Resorcin <=> H2O + NAD + Hydroxyquinol. resorcinol,NADH:oxygen oxidoreductase (4-hydroxylating) (EC 1.14.13.220), no gene assigned.
- O2 + FADH2 + Resorcin <=> H2O + FAD + Hydroxyquinol. resorcinol,FADH2:oxygen oxidoreductase (4-hydroxylating) (EC 1.14.14.27), no gene assigned.
- O2 + Protocatechuate <=> 3-Carboxy-cis,cis-muconate. protocatechuate:oxygen 3,4-oxidoreductase (decyclizing) (EC 1.13.11.3), no gene assigned.
- 4-Carboxymuconolactone <=> 3-Carboxy-cis,cis-muconate. 2-carboxy-2,5-dihydro-5-oxofuran-2-acetate lyase (decyclizing) (EC 5.5.1.2), no gene assigned.
- 4-Carboxy-2,5-dihydro-2-oxofuran-5-acetate <=> 3-Carboxy-cis,cis-muconate. 3-carboxy-2,5-dihydro-5-oxofuran-2-acetate lyase (decyclizing) (EC 5.5.1.5), no gene assigned.
- O2 + Protocatechuate <=> 4-Carboxy-2-hydroxymuconate semialdehyde. protocatechuate:oxygen 4,5-oxidoreductase (decyclizing) (EC 1.13.11.8), no gene assigned.
- H2O + 4-Carboxy-2-hydroxymuconate semialdehyde <=> Formate + 4-Methylene-2-oxoglutarate. rxn11610 (EC 3.7.1.-), no gene assigned.
- Parapyruvate <=> H2O + 4-Methylene-2-oxoglutarate. rxn03442 (EC 4.2.1.-), no gene assigned.
- 2-Hydroxy-2-hydropyrone-4,6-dicarboxylate <=> 4-Carboxy-2-hydroxymuconate semialdehyde. 2-Hydroxy-2-hydropyrone-4,6-dicarboxylate lyase (decyclizing), no gene assigned.
- NADH + O2 + H+ + 4-Hydroxybenzoate <=> H2O + NAD + CO2 + Quinol. 4-hydroxybenzoate,NADH:oxygen oxidoreductase (1-hydroxylating, decarboxylating) (EC 1.14.13.64), no gene assigned.
- NADPH + O2 + H+ + 4-Hydroxybenzoate <=> H2O + NADP + CO2 + Quinol. 4-hydroxybenzoate,NADPH:oxygen oxidoreductase (1-hydroxylating, decarboxylating) (EC 1.14.13.64), no gene assigned.
- ATP + CoA + 4-Hydroxybenzoate <=> PPi + AMP + 4-Hydroxybenzoyl-CoA. 4-hydroxybenzoate:CoA ligase (AMP-forming) (EC 6.2.1.27), no gene assigned.
- H2O + 4-Hydroxybenzoyl-CoA <=> CoA + 4-Hydroxybenzoate. 4-hydroxybenzoyl-CoA hydrolase (EC 3.1.2.23), no gene assigned.
- ATP + CoA + Benzoate <=> PPi + AMP + Benzoyl-CoA. benzoate:CoA ligase (AMP-forming) (EC 6.2.1.25), no gene assigned.
- NADPH + O2 + H+ + Benzoyl-CoA <=> H2O + NADP + 2,3-Dihydro-2,3-dihydroxybenzoyl-CoA. benzoyl-CoA,NADPH:oxygen oxidoreductase (2,3-epoxydizing) (EC 1.14.13.208), no gene assigned.
- 2 H2O + 2,3-Dihydro-2,3-dihydroxybenzoyl-CoA => Formate + (3Z)-6-oxohex-3-enoyl-CoA. 2,3-epoxy-2,3-dihydrobenzoyl-CoA (3Z)-6-oxohex-3-enoyl-CoA-lyase (formate-forming) (EC 4.1.2.44), no gene assigned.
- H2O + NADP + (3Z)-6-oxohex-3-enoyl-CoA <=> NADPH + H+ + 3'-phosphonatoadenosine 5'-{3-[(3R)-4-({3-[(2-{[(3Z)-5-carboxylatopent-3-enoyl]sulfanyl}ethyl)amino]-3-oxopropyl}amino)-3-hydroxy-2,2-dimethyl-4-oxobutyl] diphosphate}. 3,4-didehydroadipyl-CoA semialdehyde:NADP+ oxidoreductase (EC 1.2.1.77), no gene assigned.
- 3'-phosphonatoadenosine 5'-{3-[(3R)-4-({3-[(2-{[(3Z)-5-carboxylatopent-3-enoyl]sulfanyl}ethyl)amino]-3-oxopropyl}amino)-3-hydroxy-2,2-dimethyl-4-oxobutyl] diphosphate} <=> 5-Carboxy-2-pentenoyl-CoA. R11769, no gene assigned.
- H2O + Cyclohexa-1,5-dienecarbonyl-CoA <=> 6-Hydroxycyclohex-1-enecarbonyl-CoA. 6-hydroxycyclohex-1-ene-1-carbonyl-CoA hydro-lyase (cyclohexa-1,5-diene-1-carbonyl-CoA-forming) (EC 4.2.1.100), no gene assigned.
- NAD + 6-Hydroxycyclohex-1-enecarbonyl-CoA <=> NADH + H+ + 6-Ketoxycyclohex-1-ene-1-carboxyl-CoA. 6-hydroxycyclohex-1-ene-1-carbonyl-CoA:NAD+ 6-oxidoreductase (EC 1.1.1.368), no gene assigned.
- 2 H2O + 6-Ketoxycyclohex-1-ene-1-carboxyl-CoA <=> 3-Hydroxypimelyl-CoA. 6-oxocyclohex-1-ene-1-carbonyl-CoA hydrolase (decyclizing) (EC 3.7.1.21), no gene assigned.
- NAD + 3-Hydroxypimelyl-CoA <=> NADH + H+ + 3-Ketopimelyl-CoA. 3-hydroxypimeloyl-CoA:NAD+ oxidoreductase (EC 1.1.1.35, 1.1.1.259), no gene assigned.
- CoA + 3-Ketopimelyl-CoA <=> Acetyl-CoA + Glutaryl-CoA. dicarboxylate 3oxoacyl-coa thiolase (c7:0) (EC 2.3.1.16), no gene assigned.
- Glutaryl-CoA + Electron-transferring flavoprotein <=> CO2 + Crotonyl-CoA + Reduced electron-transferring flavoprotein. glutaryl-CoA:electron-transfer flavoprotein 2,3-oxidoreductase (decarboxylating) (EC 1.3.8.6), no gene assigned.
- (S)-3-Hydroxybutyryl-CoA <=> H2O + Crotonyl-CoA. (S)-3-hydroxybutanoyl-CoA hydro-lyase (EC 4.2.1.17, 4.2.1.150), no gene assigned.
- Glutaconyl-1-CoA <=> CO2 + Crotonyl-CoA. glutaconyl-1-CoA carboxy-lyase; (EC 1.3.8.6, 7.2.4.5), no gene assigned.
- Electron-transferring flavoprotein + Cyclohex-1-ene-1-carboxyl-CoA <=> Reduced electron-transferring flavoprotein + Cyclohexa-1,5-dienecarbonyl-CoA. cyclohex-1-ene-1-carbonyl-CoA:electron transfer flavoprotein oxidoreductase (EC 1.3.8.10), no gene assigned.
- Electron-transferring flavoprotein + Cyclohexane-1-carboxyl-CoA <=> Reduced electron-transferring flavoprotein + Cyclohex-1-ene-1-carboxyl-CoA. cyclohexane-1-carbonyl-CoA:electron transfer flavoprotein oxidoreductase (EC 1.3.8.11), no gene assigned.
- H2O + Cyclohex-1-ene-1-carboxyl-CoA <=> 2-Hydroxycyclohexane-1-carboxyl-CoA. rxn03879 (EC 4.2.1.-), no gene assigned.
- NAD + 2-Hydroxycyclohexane-1-carboxyl-CoA <=> NADH + H+ + 2-Oxocyclohexane-1-carbonyl-CoA. rxn03864 (EC 1.1.1.-), no gene assigned.
- H2O + 2-Oxocyclohexane-1-carbonyl-CoA <=> Pimeloyl-CoA. rxn03871 (EC 3.1.2.-), no gene assigned.
- NAD + Pimeloyl-CoA <=> NADH + H+ + 6-Carboxyhex-2-enoyl-CoA. pimeloyl-CoA:NAD+ oxidoreductase (EC 1.3.1.62), no gene assigned.
- H2O + 6-Carboxyhex-2-enoyl-CoA <=> 3-Hydroxypimelyl-CoA. dicarboxylate enoyl-coa hydratase (c7:0) (EC 4.2.1.-), no gene assigned.
- Cyclohexa-1,5-dienecarbonyl-CoA <=> Cyclohex-2,5-diene-1-carboxyl-CoA. rxn03888, no gene assigned.
- Cyclohexa-1,5-dienecarbonyl-CoA <=> Cyclohex-1,4-diene-1-carboxyl-CoA. rxn03889, no gene assigned.
- ATP + CoA + Hexahydrobenzoic acid <=> PPi + AMP + Cyclohexane-1-carboxyl-CoA. rxn03896 (EC 6.2.1.-), no gene assigned.
- NADH + O2 + H+ + Benzene <=> NAD + cis-Benzeneglycol. benzene,NADH:oxygene 1,2-oxidoreductase (EC 1.14.12.3), no gene assigned.
- NAD + 2-Hydroxy-2-hydropyrone-4,6-dicarboxylate <=> NADH + H+ + 2-Pyrone-4,6-dicarboxylate. 2-hydroxy-2-hydropyrone-4,6-dicarboxylate:NAD+ 6-oxidoreductase (EC 1.1.1.312), no gene assigned.
- H2O + 2-Pyrone-4,6-dicarboxylate <=> 4-Oxalomesaconate. 2-pyrone-4,6-dicarboxylate lactonohydrolase (EC 3.1.1.57), no gene assigned.
- 4-Carboxy-4-hydroxy-2-oxoadipate <=> H2O + 4-Oxalomesaconate. 2-hydroxy-4-oxobutane-1,2,4-tricarboxylate 2,3-hydro-lyase (EC 4.2.1.83), no gene assigned.
- 4-Oxalomesaconate <=> 4-Carboxy-2-hydroxy-cis,cis-muconate. 4-oxalomesaconate keto---enol-isomerase (EC 5.3.2.8), no gene assigned.
- NADP + 2-Hydroxy-2-hydropyrone-4,6-dicarboxylate <=> NADPH + H+ + 2-Pyrone-4,6-dicarboxylate. 4-carboxy-2-hydroxymuconate semialdehyde hemiacetal:NADP+ 2-oxidoreductase (EC 1.1.1.312), no gene assigned.
- NADH + O2 + H+ + Orthanilic acid <=> NAD + NH3 + 3-Sulfocatechol. 2-aminobenzenesulfonate,NADH:oxygen oxidoreductase (2,3-hydroxylating, ammonia-forming) (EC 1.14.12.14), no gene assigned.
- NADH + O2 + H+ + Benzoate <=> NAD + cis-1,2-dihydroxybenzoate. benzoate 1,2-dioxygenase (EC 1.14.12.10), no gene assigned.
- NADPH + O2 + H+ + Benzoate <=> NADP + cis-1,2-dihydroxybenzoate. rxn03898 (EC 1.14.12.10), no gene assigned.
- NADH + O2 + H+ + Benzene <=> H2O + NAD + Phenol. benzene,NADH:oxygen oxidoreductase (EC 1.14.13.244), no gene assigned.
- C21298 <=> CO2 + Resorcin. 2,6-dihydroxybenzoate carboxy-lyase (EC 4.1.1.103), no gene assigned.
- Benzoate <=> 3-Hydroxybenzoate. rxn01040, no gene assigned. Incomplete reaction
- NADH + O2 + H+ + 3-Hydroxybenzoate <=> H2O + NAD + Gentisate. 3-hydroxybenzoate,NADH:oxygen oxidoreductase (6-hydroxylating) (EC 1.14.13.24), no gene assigned.